Reactions with no subsystem in Segatella oris
Subsystem of 28135.5 (emmamglass/ProbioticsAndWomensHealth), a genome-scale metabolic model of Segatella oris. It holds 93 reactions and 117 genes.
Gene identifiers with a prefix, such as poc:NCTC13071_00629, appear to be sequence matches in KEGG and can belong to other species.

1. Udp Glucose Nad 6 Oxidoreductase (rxn31394_c)
   H2O + NAD + UDP-glucose → NADH + UDPglucuronate + 4 H+  (cytosol)
   Genes: poc:NCTC13071_00629

2. Alpha-D-Glucuronate:N-Acetyl-Beta-D-Galactosaminyl-(1->4)-Beta-D-Glucuronosyl-Proteoglycan 3-Beta-Glucuronosyltransferase (rxn07241_c), EC 2.4.1.226
   N-Acetyl-beta-D-galactosaminyl-(1->4)-beta-D- glucuronosylproteoglycan + UDPglucuronate ⇌ beta-D-Glucuronosyl-(1->3)-N-acetyl-beta-D-galactosaminyl-(1->4)- beta-D-glucuronosylproteoglycan + UDP  (cytosol)
   Genes: ifl:C1H71_08995 or this:HZT40_01845 or ag:BAC00523

3. Hydrogen Sulfide Nadp Oxidoreductase (rxn31408_c)
   NADP + H2S + 3 H2O ⇌ NADPH + Sulfite + 5 H+  (cytosol)
   Genes: rpc:RPC_0660 or caa:Caka_0349

4. O3-Acetyl-L-serine acetate-lyase (adding hydrogen sulfide) (rxn33241_c), EC 2.5.1.47, 2.5.1.49
   H2S2O3 + O-Acetyl-L-serine + trdrd ⇌ Acetate + H+ + Sulfite + L-Cysteine + trdox  (cytosol)
   Genes: poc:NCTC13071_01795 or pfla:Pflav_073950 or poc:NCTC13071_00297

5. Protein biosynthesis (protein_rxn)
   0.5 L-Alanine + 0.25 L-Arginine + 0.5 L-Asparagine + 0.5 L-Aspartate + 0.05 L-Cysteine + 0.25 L-Glutamine + 0.5 L-Glutamate + 0.5 Glycine + 0.05 L-Histidine + 0.5 L-Isoleucine + 0.5 L-Leucine + 0.5 L-Lysine + 0.25 L-Methionine + 0.5 L-Phenylalanine + 0.25 L-Proline + 0.5 L-Serine + 0.5 L-Threonine + 0.05 L-Tryptophan + 0.25 L-Tyrosine + 0.5 L-Valine + H2O + 20 ATP → Protein biosynthesis + 20 ADP + 20 Phosphate  (cytosol)

6. Biomass Reaction (biomass_GmNeg)
   0.4 Protein biosynthesis + 0.15 RNA transcription + 0.05 DNA replication + 0.05 Lipid + 0.2 Cofactor Pool + 20 H2O + 20 ATP → Biomass + 20 ADP + 20 Phosphate  (cytosol)

7. 2'-Deoxyribonucleoside Triphosphate:Oxydized-Thioredoxin 2'-Oxidoreductase (rxn06648_c), EC 1.17.4.2
   2'-Deoxyribonucleoside triphosphate + H2O + trdox ⇌ Ribonucleoside triphosphate + trdrd  (cytosol)
   Genes: cace:CACET_c36640

8. NADH:(quinone-acceptor) oxidoreductase (rxn06429_c), EC 1.6.5.2
   Vitamin K + NADH + H+ ⇌ Reduced Vitamin K + NAD  (cytosol)
   Genes: dwd:DSCW_49790

9. Pled (rxn26310_c), EC 2.7.7.65
   2 GTP ⇌ cdiGMP + 2 PPi + 2 H+  (cytosol)
   Genes: pcm:AY601_2202 or tjr:TherJR_1765 or acaa:ACAN_0617 or nse:NSE_0512 or sbx:CA265_01480 or arac:E0W69_007880 or cpi:Cpin_4850 or nko:Niako_1300 or pseg:D3H65_14115 or chit:FW415_19480 or ark:D6B99_09295 or gsb:GSUB_10625 or agi:FSB73_00360 or pgo:FSB84_16470

10. Phosphodiesterase (Misleading) (rxn26073_c), EC 3.1.4.52
   H2O + cdiGMP ⇌ 5'-Phosphoguanylyl(3'->5')guanosine + H+  (cytosol)
   Genes: vcf:IR04_13480

11. Udp-N-Acetyl-D-Galactosamine:D-Glucuronyl-N-Acetyl-1,3-Beta-D-Galactosaminylproteoglycan Beta-1,4-N-Acetylgalactosaminyltransferase (rxn06741_c), EC 2.4.1.175
   D-Glucuronyl-N-acetyl-1,3-beta-D-galactosaminylproteoglycan + UDP-N-acetyl-D-galactosamine ⇌ N-Acetyl-beta-D-galactosaminyl-1,4-beta-D-glucuronyl-N-acetyl-1,3- beta-D-galactosaminylproteoglycan + UDP  (cytosol)
   Genes: ifl:C1H71_08995 or this:HZT40_01845 or ag:BAC00523

12. 3'(2'),5'-BISPHOSPHATE-NUCLEOTIDASE-RXN (rxn32810_c), EC 3.1.3.7
   Adenosine 3-5-bisphosphate + H2O → Phosphate + AMP  (cytosol)
   Genes: kst:KSMBR1_2007 or poc:NCTC13071_02077 or cazo:G3A45_04365 or dat:HRM2_10850

13. Alpha-Amylase, Amy3, Putative / 1,4-Alpha-D-Glucan Glucanohydrolase, Putative (rxn31228_c), EC 3.2.1.1
   Starch ⇌ Dextrin  (cytosol)
   Genes: gct:GC56T3_2854 or poc:NCTC13071_01995 or poc:NCTC13071_00310 or poc:NCTC13071_01933

14. ATP:N-acetyl-D-glucosamine 1-phosphotransferase (rxn15882_c), EC 2.7.1.162
   N-Acetyl-beta-D-glucosamine + ATP ⇌ 2-acetamido-2-deoxy-1-O-phosphonato-alpha-D-glucopyranose + ADP + H+  (cytosol)
   Genes: metg:HT051_00430 or pfus:ADJ77_02985

15. ATP:N-acetyl-D-hexosamine 1-phosphotransferase (rxn15880_c), EC 2.7.1.162
   N-Acetyl-D-hexosamine + ATP ⇌ 2-acetamido-2-deoxy-1-O-phosphonato-alpha-D-glucopyranose + ADP + H+  (cytosol)
   Genes: bbf:BBB_0978

16. Monocarboxylic acid amide amidohydrolase (rxn06522_c), EC 3.5.1.4
   Monocarboxylic acid amide + H2O ⇌ Carboxylic acid + NH3  (cytosol)
   Genes: lagg:B0E33_10030 or vei:Veis_0353

17. UDP-N-acetyl-D-glucosamine:protein-O-beta-N-acetyl-D-glucosaminyl transferase (rxn16520_c), EC 2.4.1.255
   [Protein]-L-serine + UDP-N-acetylglucosamine ⇌ [Protein]-3-O-(N-acetyl-D-glucosaminyl)-L-serine + UDP  (cytosol)
   Genes: mana:MAMMFC1_02625

18. 2-oxoglutarate synthase (rxn31312_c), EC 1.2.7.3
   Succinyl-CoA + CO2 + H+ + Reducedferredoxin ⇌ CoA + 2-Oxoglutarate + Oxidizedferredoxin  (cytosol)
   Genes: poc:NCTC13071_00342 or poc:NCTC13071_02376 or poc:NCTC13071_00344 or poc:NCTC13071_00345 or poc:NCTC13071_02377 or poc:NCTC13071_00343

19. (FeFe)-hydrogenase (rxn35454_c), EC 1.12.7.2, 1.12.99.-
   2 H+ + 2 Reducedferredoxin ⇌ 2 Oxidizedferredoxin + H2  (cytosol)
   Genes: vai:BU251_04515 or atm:ANT_22050

20. E 4 Hydroxy 3 Methylbut 2 En 1 Yl Diphosphate Oxidized Ferredoxin Oxidoreductase Hydrating (rxn31548_c)
   10 H+ + 5 2-C-methyl-D-erythritol2-4-cyclodiphosphate + 2 Reducedferredoxin ⇌ 5 H2O + 5 1-Hydroxy-2-methyl-2-butenyl 4-diphosphate + 2 Oxidizedferredoxin  (cytosol)

21. rxn41598_c, EC 1.18.6.2
   40 H2O + 40 ATP + N2 + 12 Reduced-ferredoxins ⇌ 40 ADP + 40 Phosphate + 2 NH3 + 26 H+ + 3 H2 + 12 Oxidized-ferredoxins  (cytosol)

22. Fructokinase (rxn33497_c), EC 2.7.1.1, 2.7.1.4
   ATP + D-Fructose ⇌ ADP + H+ + D-fructose-6-phosphate  (cytosol)
   Genes: poc:NCTC13071_00432 or poc:NCTC13071_00537

23. N-Acetylmuramoyl-Ala amidohydrolase (rxn02875_c), EC 3.5.1.28
   N-Acetylmuramoyl-Ala + H2O ⇌ N-Acetyl-D-muramoate + L-Alanine  (cytosol)
   Genes: poc:NCTC13071_02691 or oai:OLEAN_C35760 or strs:SSAL8618_05020 or lcu:PL11_004855 or lys:LBYS11_15145 or poc:NCTC13071_00118 or cth:Cthe_0605 or poc:NCTC13071_02245 or lpar:FAM21731_01288 or asf:SFBM_0237

24. ATP:adenylylsulfate 3'-phosphotransferase (rxn03372_c), EC 2.7.1.25
   Adenylylselenate + ATP ⇌ 3'-Phosphoadenylylselenate + ADP + H+  (cytosol)
   Genes: pvs:A1sIA79_06410 or brj:BKD03_09870 or rpe:RPE_1761 or cad:Curi_c25190 or bra:BRADO1063 or nde:NIDE0411

25. dTDPglucose 4-epimerase (rxn32605_c), EC 5.1.3.2
   dTDPglucose ⇌ dTDP-galactose  (cytosol)
   Genes: poc:NCTC13071_01329 or abq:ABAZ39_23835 or bvs:BARVI_07710

26. UDP-glucose:ditrans,octacis-undecaprenyl-phosphate glucose phosphotransferase (rxn16485_c), EC 2.7.8.31
   (2Z,6Z,10Z,14Z,18Z,22Z,26Z,30Z,34E,38E)-3,7,11,15,19,23,27,31,35,39,43-undecamethyltetratetraconta-2,6,10,14,18,22,26,30,34,38,42-undecaen-1-yl phosphate + UDP-glucose ⇌ alpha-D-Glucopyranosyl-diphospho-ditrans,octacis-undecaprenol + UMP  (cytosol)
   Genes: psu:Psesu_2996 or hni:W911_04430 or boa:Bovatus_00228

27. R05617_c (rxn31476_c)
   37 1-4-Dihydroxy-2-naphthoate + 14 Farnesylfarnesylgeraniol ⇌ 27 CO2 + 14 PPi + 135 H+ + 47 2dmmq7  (cytosol)
   Genes: poc:NCTC13071_01607

28. 3-Methyl-2-Oxobutanoate:Lipoamide Oxidoreductase(Decarboxylating And Acceptor-2-Methylpropanoylating) (rxn30541_c), EC 1.2.4.4
   Lipoamide + H+ + 3-Methyl-2-oxobutanoate → S-(2-Methylpropionyl)-dihydrolipoamide + CO2  (cytosol)
   Genes: stq:Spith_2022

29. 2-oxoisovalerate dehydrogenase, putative / 3-methyl-2-oxobutanoate dehydrogenase, putative / branched-chain alpha-keto acid dehydrogenase E1 alpha subunit, putative (rxn31250_c), EC 1.2.4.4
   2-Oxo-3-methylvalerate + H+ + Lipoamide ⇌ S-(2-Methylbutanoyl)-dihydrolipoamide + CO2  (cytosol)
   Genes: stq:Spith_2022

30. 4-(phosphonooxy)threonine:NAD oxidoreductase (rxn11663_c), EC 1.1.1.262
   NAD + 4-(Phosphonooxy)-threonine → NADH + CO2 + 3-Amino-2-oxopropyl phosphate  (cytosol)
   Genes: pdt:Prede_0874 or rhj:HZY79_12550

31. CTP:tRNA cytidylyltransferase (rxn16221_c), EC 2.7.7.72
   tRNA with a 3' cytidine + CTP ⇌ tRNA with a 3' CC + PPi + H+  (cytosol)
   Genes: gfo:GFO_2283

32. ATP:tRNA adenylyltransferase (rxn16223_c), EC 2.7.7.72
   tRNA with a 3' CC + ATP ⇌ tRNA with a 3' CCA end + PPi + H+  (cytosol)
   Genes: gfo:GFO_2283

33. (S)-2-Aceto-2-hydroxybutanoate pyruvate-lyase (carboxylating) (rxn31792_c), EC 2.2.1.6
   2-Oxobutyrate + 2-Hydroxyethyl-ThPP ⇌ TPP + 2-Aceto-2-hydroxybutanoate  (cytosol)
   Genes: poc:NCTC13071_00846 or poc:NCTC13071_00847

34. (S)-2-Acetolactate pyruvate-lyase (carboxylating) (rxn34626_c), EC 2.2.1.6
   2-Hydroxyethyl-ThPP + Pyruvate ⇌ TPP + (2S)-2-hydroxy-2-methyl-3-oxobutanoate  (cytosol)
   Genes: poc:NCTC13071_00846 or poc:NCTC13071_00847

35. 2-Acetolactate pyruvate-lyase (carboxylating) (rxn33391_c), EC 2.2.1.6
   Pyruvate + 2-Hydroxyethyl-ThPP ⇌ TPP + ALCTT  (cytosol)
   Genes: poc:NCTC13071_00846 or poc:NCTC13071_00847

36. 1.3.1.10-RXN (rxn37889_c), EC 1.3.1.104, 1.3.1.39
   Acyl-[acyl-carrier protein] + NADP ⇌ trans-2,3-Dehydroacyl-[acyl-carrier protein] + NADPH + H+  (cytosol)
   Genes: poc:NCTC13071_00257

37. Cytochrome C Oxidase (rxn33884_c), EC 1.7.2.1, 1.9.3.1
   O2 + 4 H+ + 4 Cytochrome c2+ ⇌ 2 H2O + 4 Cytochrome c3+  (cytosol)
   Genes: hhy:Halhy_4875

38. Ferrocytochrome C Oxygen Oxidoreductase (rxn31385_c)
   3 O2 + 12 H+ + 4 Cytochrome c2+ ⇌ 6 H2O + 4 Cytochrome c3+  (cytosol)

39. tRNA-guanine:queuine tRNA-ribosyltransferase (rxn06485_c), EC 2.4.2.29
   Base Q + tRNA guanine ⇌ tRNA queuine + Guanine  (cytosol)
   Genes: poc:NCTC13071_01870 or psf:PSE_3210

40. [enzyme]-S-sulfanylcysteine:tRNA-uridine sulfurtransferase(ATP-hydrolysing) (rxn14132_c), EC 2.8.1.4
   tRNA uridine + C15812 + ATP ⇌ tRNA containing s2U + C15811 + PPi + AMP  (cytosol)
   Genes: bun:Bun01g_20160

41. (5-L-Glutamyl)-Peptide:Se-Methylselenocysteine 5-Glutamyltransferase (rxn06817_c), EC 2.3.2.2
   Se-Methylselenocysteine + (5-L-Glutamyl)-peptide ⇌ 5-L-Glutamyl-Se-methylselenocysteine + Peptide  (cytosol)
   Genes: hpaz:K756_11830

42. gamma-glutamyltranspeptidase family protein (rxn31675_c), EC 2.3.2.2
   Leukotriene C4 + H2O ⇌ LTD4 + 2-Aminoglutaric acid  (cytosol)
   Genes: hpaz:K756_11830

43. Gamma Glutamyl Beta Aminopropiononitrile Amidohydrolase (rxn31443_c)
   2-Aminoglutaric acid + H+ + L-3-Cyanoalanine → gamma-Glutamyl-3-aminopropiononitrile + H2O + CO2  (cytosol)
   Genes: hpaz:K756_11830

44. Atp:L-Selenomethione S-Adenosyltransferase (rxn03264_c), EC 2.5.1.6
   H2O + ATP + Selenomethionine ⇌ Se-Adenosylselenomethionine + Phosphate + PPi + H+  (cytosol)
   Genes: poc:NCTC13071_00616

45. Purine-Nucleoside:Phosphate Ribosyltransferase (rxn01684_c), EC 2.4.2.1
   Purine + Ribose 1-phosphate → Nebularine + Phosphate  (cytosol)
   Genes: poc:NCTC13071_01951

46. ferreirin:NADP+ oxidoreductase (rxn04418_c), EC 1.3.1.45
   Dehydroferreirin + NADPH + 2 H+ ⇌ Ferreirin + NADP  (cytosol)
   Genes: dov:DSCO28_71380

47. Os03g0599800 protein (rxn21936_c), EC 5.4.99.30
   UDP-L-arabinofuranose ⇌ UDP-L-arabinose  (cytosol)
   Genes: poc:NCTC13071_01973

48. rxn02425 (rxn02425_c)
   L-methylmalonyl-CoA + H2O → Methylmalonate + CoA + H+  (cytosol)
   Genes: sulz:C1J03_12340

49. Melibiose Galactohydrolase (Glc-A) (rxn34775_c)
   H2O + Melibiose ⇌ Galactose + ALPHA-D-GLUCOSE  (cytosol)
   Genes: fpla:A4U99_12085 or poc:NCTC13071_01506 or bvs:BARVI_10620

50. B-Galactosidase (rxn29965_c), EC 3.2.1.108, 3.2.1.23
   D-Glucose + Galactose → LACT + H2O  (cytosol)
   Genes: alus:STSP2_02529 or poc:NCTC13071_02040 or psn:Pedsa_3402 or poc:NCTC13071_00828 or fls:GLV81_10835 or pgm:PGRAT_12305 or bth:BT_3293 or lrs:PX52LOC_03356 or poc:NCTC13071_00467

51. 4-O-beta-D-mannopyranosyl-D-glucopyranose:phosphate alpha-D-mannosyltransferase (rxn16788_c), EC 2.4.1.281
   D-Mannose1-phosphate + ALPHA-D-GLUCOSE → (Glc)1 (Man)1 + Phosphate  (cytosol)
   Genes: arac:E0W69_014615 or poc:NCTC13071_01502

52. GDP-mannose:GlcA-beta-(1->2)-D-Man-alpha-(1->3)-D-Glc-beta-(1->4)-D-Glc-alpha-1-diphospho-ditrans,octacis-undecaprenol 4-beta-mannosyltransferase (rxn16582_c), EC 2.4.1.251
   D-GlcA-beta-(1->2)-D-Man-alpha-(1->3)-D-Glc-beta-(1->4)-D-Glc-alpha-1-diphospho-ditrans,octacis-undecaprenol + GDP-mannose ⇌ D-Man-beta-(1,4)- GlcA-beta-(1,2)-D-Man-alpha-(1,3)-D-Glc-beta-(1,4)-Glc-alpha-1-diphosphoundecaprenol + GDP  (cytosol)
   Genes: mik:FOE78_04005

53. Cellobiose 2-epimerase (rxn15206_c), EC 5.1.3.11
   beta-Cellobiose ⇌ D-Glucosyl-D-mannose  (cytosol)
   Genes: poc:NCTC13071_01500

54. Histidinol dehydrogenase (rxn28381_c), EC 1.1.1.23
   H2O + 2 NAD + L-Histidinol ⇌ 2 NADH + 3 H+ + L-Histidine  (cytosol)
   Genes: tpi:TREPR_3204

55. Nitrite:Nitrite Oxidoreductase (rxn16597_c), EC 1.7.6.1
   3 Nitrite ⇌ Nitrate + 2 NO + H2O + H+  (cytosol)

56. rxn40643_c, EC 1.14.14.47
   3 Reduced-flavodoxins + 4 O2 + 2 L-Arginine + 4 H+ ⇌ 3 Oxidized-flavodoxins + 4 H2O + 2 Citrulline + 2 NO  (cytosol)

57. nitrite oxidase (rxn14184_c)
   O2 + 2 Nitrite → 2 H+ + 2 Nitrate  (cytosol)

58. phosphoribosylaminoimidazole carboxylase (ATP-dependent) (rxn10053_c)
   H2O + ATP + CO2 + AIR → ADP + Phosphate + 2 H+ + 5'-Phosphoribosyl-4-carboxy-5-aminoimidazole  (cytosol)

59. RNA transcription (rna_rxn)
   0.5 CTP + 0.5 UTP + 2 ATP + 0.5 GTP + H2O → RNA transcription + 2 ADP + 2 Phosphate + PPi  (cytosol)

60. Hydrogen selenide:NADP+ oxidoreductase (rxn06418_c), EC 1.8.1.2
   3 H2O + 3 NADPH + Selenide ⇌ 3 NADP + 10 H+ + Selenite  (cytosol)

61. CDP-Diacylglycerol pyrophostatase (n-C14:0) (rxn08200_c), EC 3.6.1.26
   CDP-1,2-ditetradecanoylglycerol + H2O ⇌ 1,2-ditetradecanoyl-sn-glycerol 3-phosphate + CMP + H+  (cytosol)

62. diacylglycerol kinase (n-C14:0) (rxn08295_c), EC 2.7.1.107
   ATP + 1,2-Diacyl-sn-glycerol ditetradecanoyl ⇌ ADP + 1,2-ditetradecanoyl-sn-glycerol 3-phosphate  (cytosol)

63. Phospholipase A1 (phosphatidate, n-C14:0) (periplasm) (rxn09124_c), EC 3.1.1.32
   H2O + 1,2-ditetradecanoyl-sn-glycerol 3-phosphate ⇌ H+ + Myristic acid + 2-tetradecanoyl-sn-glycerol 3-phosphate  (cytosol)

64. Lysophospholipase L2 (2-acylglycerophosphotidate, n-C14:0) (rxn08818_c), EC 3.1.1.5
   2-tetradecanoyl-sn-glycerol 3-phosphate + H2O ⇌ 2 H+ + Glycerol-3-phosphate + Myristic acid  (cytosol)

65. Lysophospholipase L1 (2-acylglycerophosphotidate, n-C18:0) (periplasm) (rxn08801_c), EC 3.1.1.5
   H2O + 1-octadecanoyl-sn-glycerol 3-phosphate ⇌ H+ + Glycerol-3-phosphate + ocdca  (cytosol)

66. Lysophospholipase L2 (2-acylglycerophosphotidate, n-C16:0) (rxn08820_c), EC 3.1.1.5
   H2O + 2-hexadecanoyl-sn-glycerol 3-phosphate ⇌ 2 H+ + Glycerol-3-phosphate + Palmitate  (cytosol)

67. Phosphatidylglycerol synthase (n-C16:0) (rxn09111_c), EC 2.7.8.5
   CDP-1,2-dihexadecanoylglycerol + Glycerol-3-phosphate ⇌ Phosphatidylglycerophosphate dihexadecanoyl + CMP  (cytosol)

68. Lipid composition (lipid_rxn)
   0.005 Phosphatidylglycerophosphate ditetradecanoyl + 0.005 Phosphatidylglycerophosphate dihexadecanoyl + 0.005 Phosphatidylglycerol dioctadecanoyl + 0.005 Diglucosyl-1,2 dipalmitoylglycerol + 0.005 Diglucosyl-1,2 dimyristoylglycerol + 0.005 Monoglucosyl-1,2 dipalmitoylglycerol + 0.005 Monoglucosyl-1,2 dimyristoylglycerol → Lipid  (cytosol)

69. Phosphatidylglycerol synthase (n-C18:0) (rxn09113_c), EC 2.7.8.5
   Glycerol-3-phosphate + CDP-1,2-dioctadecanoylglycerol ⇌ CMP + Phosphatidylglycerophosphate dioctadecanoyl  (cytosol)

70. phosphatidylglycerol phosphate phosphatase (n-C18:0) (rxn09106_c), EC 3.1.3.27
   Phosphatidylglycerophosphate dioctadecanoyl + H2O ⇌ Phosphatidylglycerol dioctadecanoyl + Phosphate + H+  (cytosol)

71. Phosphatidylglycerol synthase (n-C14:0) (rxn09109_c), EC 2.7.8.5
   Glycerol-3-phosphate + CDP-1,2-ditetradecanoylglycerol ⇌ CMP + Phosphatidylglycerophosphate ditetradecanoyl  (cytosol)

72. Phospholipase A1 (phosphatidate, n-C16:0) (periplasm) (rxn09126_c), EC 3.1.1.32
   1,2-dihexadecanoyl-sn-glycerol 3-phosphate + H2O ⇌ 2-hexadecanoyl-sn-glycerol 3-phosphate + H+ + Palmitate  (cytosol)

73. Fatty acid oxidation (hexadecanoate:ubiquinone) (rxn13698_c)
   7 H2O + ATP + 7 NAD + 8 CoA + Palmitate + 7 Ubiquinone-8 ⇌ 7 NADH + PPi + AMP + 8 Acetyl-CoA + 8 H+ + 7 Ubiquinol-8  (cytosol)

74. Fatty acid oxidation (n-C16:0) (rxn10104_c)
   7 NADH + PPi + AMP + 8 Acetyl-CoA + 8 H+ + 7 FADH2 → 7 H2O + ATP + 7 NAD + 8 CoA + 7 FAD + Palmitate  (cytosol)

75. Fatty acid oxidation (tetradecanoate) (rxn10105_c)
   6 NADH + PPi + AMP + 7 Acetyl-CoA + 7 H+ + 6 FADH2 → Myristic acid + 6 H2O + ATP + 6 NAD + 7 CoA + 6 FAD  (cytosol)

76. Cofactor Pool (cofactor_rxn)
   0.005 Mn2+ + 0.005 Ca2+ + 0.005 K+ + 0.005 BIOT + 0.005 PAN + 0.005 Pyridoxol + 0.005 Folate + 0.005 Nicotinamide + 0.005 ABEE + 0.005 Riboflavin + 0.005 Thiamin + 0.005 Co2+ + 0.005 Mg + 0.005 Na+ + 0.005 Fe2+ + 0.005 Cl- + 0.005 Acetyl-CoA + 0.0005 CoA + 0.0005 FAD + 0.005 NAD + 0.005 NADH + 0.005 NADP + 0.005 NADPH + 0.005 ATP + 0.005 ADP + 0.5 Phosphate + 0.005 PPi + 0.005 GTP + 0.005 GDP → Cofactor Pool  (cytosol)

77. Fatty acid oxidation (octadecanoate) (rxn10106_c)
   8 NADH + PPi + AMP + 9 Acetyl-CoA + 9 H+ + 8 FADH2 → 8 H2O + ATP + 8 NAD + 9 CoA + 8 FAD + ocdca  (cytosol)

78. Phospholipase A2 (phosphatidate, n-C18:0) (periplasm) (rxn09149_c), EC 3.1.1.4
   1,2-dioctadecanoyl-sn-glycerol 3-phosphate + H2O ⇌ ocdca + 1-octadecanoyl-sn-glycerol 3-phosphate + 2 H+  (cytosol)

79. diacylglycerol kinase (n-C16:0) (rxn34879_c), EC 2.7.1.107
   1,2-Diacyl-sn-glycerol dihexadecanoyl + ATP ⇌ ADP + 1,2-dihexadecanoyl-sn-glycerol 3-phosphate  (cytosol)

80. CDP-Diacylglycerol pyrophostatase (n-C16:0) (rxn08202_c), EC 3.6.1.26
   CDP-1,2-dihexadecanoylglycerol + H2O ⇌ CMP + H+ + 1,2-dihexadecanoyl-sn-glycerol 3-phosphate  (cytosol)

81. DNA replication (dna_rxn)
   dATP + 0.5 dCTP + TTP + 0.5 dGTP + 4 ATP + H2O → DNA replication + 4 ADP + 4 Phosphate + PPi  (cytosol)

82. CDP-Diacylglycerol pyrophostatase (n-C18:0) (rxn08204_c), EC 3.6.1.26
   CDP-1,2-dioctadecanoylglycerol + H2O ⇌ CMP + H+ + 1,2-dioctadecanoyl-sn-glycerol 3-phosphate  (cytosol)

83. myristoyl-UDP-glucosyltransferase (monoglucosyl) (rxn10281_c)
   1,2-Diacyl-sn-glycerol ditetradecanoyl + UDP-glucose ⇌ UDP + Monoglucosyl-1,2 dimyristoylglycerol  (cytosol)

84. myristoyl-UDP-glucosyltransferase (diglucosyl) (rxn10272_c)
   Monoglucosyl-1,2 dimyristoylglycerol + UDP-glucose ⇌ Diglucosyl-1,2 dimyristoylglycerol + UDP  (cytosol)

85. Sodium Pump (rxn18910_c), EC 3.6.3.9, 7.2.2.l
   2 K+ [extracellular] + H2O [extracellular] + ATP [cytosol] + 3 Na+ [extracellular] ⇌ ADP [cytosol] + Phosphate [cytosol] + H+ [cytosol] + 2 K+ [cytosol] + 3 Na+ [cytosol]

86. Methenyltetrahydrofolate cyclohydrolase (rxn34053_c), EC 3.5.4.9
   H2O + 5-Methyltetrahydrofolate → 4 H+ + 10-Formyltetrahydrofolate  (cytosol)

87. para-aminobenzoate synthetase component II (rxn11258_c)
   L-Glutamine + Chorismate → Pyruvate + L-Glutamate + H+ + ABEE  (cytosol)

88. L-aspartate oxidase (rxn08166_c)
   Ubiquinone-8 + L-Aspartate → Ubiquinol-8 + Iminoaspartate  (cytosol)

89. palmitoyl-UDP-glucosyltransferase (monoglucosyl) (rxn10280_c)
   UDP-glucose + 1,2-Diacyl-sn-glycerol dihexadecanoyl ⇌ UDP + Monoglucosyl-1,2 dipalmitoylglycerol  (cytosol)

90. palmitoyl-UDP-glucosyltransferase (diglucosyl) (rxn10271_c)
   Monoglucosyl-1,2 dipalmitoylglycerol + UDP-glucose ⇌ Diglucosyl-1,2 dipalmitoylglycerol + UDP  (cytosol)

91. Nicotinate Nucleotide Pyrophosphate Phosphoribosyltransferase Carboxylating (rxn31437_c)
   H+ + 5 PRPP + 3 Quinolinate → 6 PPi + 13 CO + 3 Nicotinate ribonucleotide  (cytosol)

92. Cyanoglycoside glucohydrolase (rxn32425_c), EC 3.2.1.21
   Cyanoglycoside + H2O ⇌ Cyanohydrin + D-Glucose  (cytosol)
   Genes: poc:NCTC13071_01990 or poc:NCTC13071_00367 or lpk:LACPI_0678 or poc:NCTC13071_02130 or poc:NCTC13071_01994 or noa:BKM31_32915 or poc:NCTC13071_02129 or poc:NCTC13071_00723 or poc:NCTC13071_02000 or lxy:O159_27230

93. UDPglucose:(S)-4-hydroxymandelonitrile beta-D-glucosyltransferase (rxn06822_c), EC 2.4.1.178, 2.4.1.63, 2.4.1.85
   UDP-glucose + Cyanohydrin ⇌ Cyanoglycoside + UDP  (cytosol)

Genes: poc:NCTC13071_00629, rpc:RPC_0660, caa:Caka_0349, dwd:DSCW_49790, pcm:AY601_2202, tjr:TherJR_1765, acaa:ACAN_0617, nse:NSE_0512, sbx:CA265_01480, arac:E0W69_007880, cpi:Cpin_4850, nko:Niako_1300, pseg:D3H65_14115, chit:FW415_19480, ark:D6B99_09295, gsb:GSUB_10625, agi:FSB73_00360, pgo:FSB84_16470, ifl:C1H71_08995, this:HZT40_01845, ag:BAC00523, kst:KSMBR1_2007, poc:NCTC13071_02077, cazo:G3A45_04365, dat:HRM2_10850, alus:STSP2_02529, poc:NCTC13071_02040, psn:Pedsa_3402, poc:NCTC13071_00828, fls:GLV81_10835, pgm:PGRAT_12305, bth:BT_3293, lrs:PX52LOC_03356, poc:NCTC13071_00467, poc:NCTC13071_01990, poc:NCTC13071_00367, lpk:LACPI_0678, poc:NCTC13071_02130, poc:NCTC13071_01994, noa:BKM31_32915, poc:NCTC13071_02129, poc:NCTC13071_00723, poc:NCTC13071_02000, lxy:O159_27230, gct:GC56T3_2854, poc:NCTC13071_01995, poc:NCTC13071_00310, poc:NCTC13071_01933, metg:HT051_00430, pfus:ADJ77_02985, lagg:B0E33_10030, vei:Veis_0353, cace:CACET_c36640, mana:MAMMFC1_02625, poc:NCTC13071_00342, poc:NCTC13071_02376, poc:NCTC13071_00344, poc:NCTC13071_00345, poc:NCTC13071_02377, poc:NCTC13071_00343, poc:NCTC13071_00432, poc:NCTC13071_00537, poc:NCTC13071_02691, oai:OLEAN_C35760, strs:SSAL8618_05020, lcu:PL11_004855, lys:LBYS11_15145, poc:NCTC13071_00118, cth:Cthe_0605, poc:NCTC13071_02245, lpar:FAM21731_01288, asf:SFBM_0237, pvs:A1sIA79_06410, brj:BKD03_09870, rpe:RPE_1761, cad:Curi_c25190, bra:BRADO1063, nde:NIDE0411, poc:NCTC13071_01329, abq:ABAZ39_23835, bvs:BARVI_07710, psu:Psesu_2996, hni:W911_04430, boa:Bovatus_00228, poc:NCTC13071_01607, vai:BU251_04515, atm:ANT_22050, stq:Spith_2022, vcf:IR04_13480, pdt:Prede_0874, rhj:HZY79_12550, gfo:GFO_2283, poc:NCTC13071_00846, poc:NCTC13071_00847, poc:NCTC13071_01795, pfla:Pflav_073950, poc:NCTC13071_00297, arac:E0W69_014615, poc:NCTC13071_01502, poc:NCTC13071_00257, bbf:BBB_0978, hhy:Halhy_4875, poc:NCTC13071_01870, psf:PSE_3210, bun:Bun01g_20160, hpaz:K756_11830, poc:NCTC13071_00616, poc:NCTC13071_01951, dov:DSCO28_71380, poc:NCTC13071_01973, sulz:C1J03_12340, fpla:A4U99_12085, poc:NCTC13071_01506, bvs:BARVI_10620, mik:FOE78_04005, poc:NCTC13071_01500, tpi:TREPR_3204